Path2Models BMID000000141875: Glycolysis / Gluconeogenesis
Organism: Pseudomonas putida (strain KT2440)
42 reactions and 99 genes.
The model assigns no subsystems; reactions are grouped by the KEGG pathway of their KEGG reaction, so a group may be only a fragment of its pathway. Arrows are two-way because the pipeline did not curate directions.

1. D-fructose-1,6-bisphosphate D-glyceraldehyde-3-phosphate-lyase (glycerone-phosphate-forming) (MNXR2184_i), EC 4.1.2.13
   D-fructofuranose 1,6-bisphosphate(4-) <=> D-glyceraldehyde 3-phosphate + glycerone phosphate  (intracellular)
   Genes: PP_4960 or MetaCyc_GIXO_1836_MONOMER or MetaCyc_GIXO_2947_MONOMER or MetaCyc_GIXO_3300_MONOMER or MetaCyc_GIXO_5056_MONOMER
   KEGG R01068, R01070

2. D-glyceraldehyde-3-phosphate:NAD+ oxidoreductase (phosphorylating) (MNXR2549_i), EC 1.2.1.12, 1.2.1.13, 1.2.1.59
   H(+) + NADH(2-) + 3-phosphonato-D-glyceroyl phosphate(4-) <=> D-glyceraldehyde 3-phosphate + NAD(+) + phosphate  (intracellular)
   Genes: PP_1009 or PP_2149 or MetaCyc_GIXO_3519_MONOMER or MetaCyc_GIXO_2212_MONOMER
   KEGG R01061

3. D-glyceraldehyde-3-phosphate aldose-ketose-isomerase (MNXR5115_i), EC 5.3.1.1
   glycerone phosphate <=> D-glyceraldehyde 3-phosphate  (intracellular)
   Genes: PP_4715 or MetaCyc_GIXO_4809_MONOMER
   KEGG R01015

4. D-glyceraldehyde 3-phosphate:NADP+ oxidoreductase (MNXR6972_i), EC 1.2.1.9
   H2O + NADP(+) + D-glyceraldehyde 3-phosphate <=> 2 H(+) + 3-phospho-D-glycerate + NADPH  (intracellular)
   Genes: PP_0665 or PP_3443 or MetaCyc_GIXO_694_MONOMER or MetaCyc_GIXO_3519_MONOMER
   KEGG R01058

5. 2-Phospho-D-glycerate 2,3-phosphomutase (MNXR4195_i), EC 5.4.2.1, 5.4.2.4
   3-phospho-D-glycerate <=> 2-phospho-D-glycerate  (intracellular)
   Genes: PP_5056 or MetaCyc_GIXO_2311_MONOMER or MetaCyc_GIXO_4001_MONOMER or MetaCyc_GIXO_4530_MONOMER or MetaCyc_GIXO_5152_MONOMER
   KEGG R01518

6. 2-phospho-D-glycerate hydro-lyase (phosphoenolpyruvate-forming) (MNXR1898_i), EC 4.2.1.11
   H2O + phosphoenolpyruvate <=> 2-phospho-D-glycerate  (intracellular)
   Genes: PP_1612 or MetaCyc_GIXO_1653_MONOMER
   KEGG R00658

7. ATP:3-phospho-D-glycerate 1-phosphotransferase (MNXR4189_i), EC 2.7.2.3
   3-phosphonato-D-glyceroyl phosphate(4-) + ADP <=> 3-phospho-D-glycerate + ATP  (intracellular)
   Genes: PP_4963 or MetaCyc_GIXO_5059_MONOMER
   KEGG R01512

8. D-glyceraldehyde-3-phosphate:ferredoxin oxidoreductase (MNXR8399_i), EC 1.2.7.5, 1.2.7.6
   2 H(+) + 3-phospho-D-glycerate + 2 reduced ferredoxin <=> 2 oxidized ferredoxin + H2O + D-glyceraldehyde 3-phosphate  (intracellular)
   Genes: PP_0665 or PP_3443
   KEGG R07159

9. D-glyceraldehyde-3-phosphate:NADP+ oxidoreductase (phosphorylating) (MNXR2550_i), EC 1.2.1.13, 1.2.1.59
   H(+) + 3-phosphonato-D-glyceroyl phosphate(4-) + NADPH <=> NADP(+) + D-glyceraldehyde 3-phosphate + phosphate  (intracellular)
   Genes: PP_1009 or PP_2149 or MetaCyc_GIXO_3519_MONOMER or MetaCyc_GIXO_694_MONOMER
   KEGG R01063

10. Acetaldehyde:NADP+ oxidoreductase (MNXR658_i), EC 1.2.1.3, 1.2.1.4, 1.2.1.5
   H2O + NADP(+) + acetaldehyde <=> 2 H(+) + acetate + NADPH  (intracellular)
   Genes: PP_0545 or PP_2680 or PP_2694 or PP_5258
   KEGG R00711

11. Acetaldehyde:NAD+ oxidoreductase (MNXR657_i), EC 1.17.1.4, 1.2.1.18, 1.2.1.19, 1.2.1.21, 1.2.1.22, 1.2.1.24, 1.2.1.28, 1.2.1.3, 1.2.1.31, 1.2.1.32, 1.2.1.36, 1.2.1.39, 1.2.1.41, 1.2.1.46, 1.2.1.47, 1.2.1.48, 1.2.1.5, 1.2.1.69, 1.2.1.8, 1.5.1.12
   H2O + acetaldehyde + NAD(+) <=> 2 H(+) + NADH(2-) + acetate  (intracellular)
   Genes: PP_0545 or PP_2680 or PP_2694 or PP_5258 or MetaCyc_GIXO_563_MONOMER or MetaCyc_GIXO_2563_MONOMER or MetaCyc_GIXO_2661_MONOMER or MetaCyc_GIXO_2665_MONOMER or MetaCyc_GIXO_2756_MONOMER or MetaCyc_GIXO_2770_MONOMER or MetaCyc_GIXO_3227_MONOMER or MetaCyc_GIXO_3346_MONOMER or MetaCyc_GIXO_3539_MONOMER or MetaCyc_GIXO_3722_MONOMER or MetaCyc_GIXO_4026_MONOMER or MetaCyc_GIXO_5354_MONOMER or MetaCyc_GIXO_5374_MONOMER or MetaCyc_GIXO_5468_MONOMER
   KEGG R00710

12. Acetate:CoA ligase (AMP-forming) (MNXR453_i), EC 6.2.1.1
   diphosphate(3-) + AMP + acetyl-CoA(4-) <=> CoA + acetate + ATP  (intracellular)
   Genes: PP_2213 or PP_4487 or PP_4702 or MetaCyc_GIXO_2423_MONOMER or MetaCyc_GIXO_4794_MONOMER or MetaCyc_GIXO_3147_MONOMER or MetaCyc_GIXO_4574_MONOMER
   KEGG R00235

13. Acetate:CoA ligase (ADP-forming) (MNXR9724_i), EC 6.2.1.13
   CoA + acetate + ATP <=> acetyl-CoA(4-) + ADP + phosphate  (intracellular)
   Genes: PP_2213 or PP_4487 or PP_4702 or MetaCyc_GIXO_2423_MONOMER or MetaCyc_GIXO_4794_MONOMER
   KEGG R00229

14. acetyl-CoA:enzyme N6-(dihydrolipoyl)lysine S-acetyltransferase (MNXR15075_i), EC 2.3.1.12
   dihydrolipoylprotein + acetyl-CoA(4-) <=> CoA + [Dihydrolipoyllysine-residue acetyltransferase] S-acetyldihydrolipoyllysine  (intracellular)
   Genes: PP_0338 or PP_0553 or PP_0339 or PP_0554 or PP_0555 or PP_4187 or PP_4404 or PP_5366
   KEGG R02569

15. R03270 (MNXR59470_i), EC 1.2.4.1
   H(+) + [Dihydrolipoyllysine-residue acetyltransferase] S-acetyldihydrolipoyllysine + Thiamine diphosphate <=> 2-Hydroxyethyl-ThPP + Enzyme N6-(lipoyl)lysine  (intracellular)
   Genes: PP_0339 or PP_0554 or PP_0555 or PP_0338 or PP_0553 or PP_4187 or PP_4404 or PP_5366
   KEGG R03270

16. pyruvate:thiamin diphosphate acetaldehydetransferase (decarboxylating) (MNXR59103_i), EC 1.2.4.1, 2.2.1.6, 4.1.1.1
   H(+) + H(+) + pyruvate + Thiamine diphosphate <=> CO(2) + 2-Hydroxyethyl-ThPP  (intracellular)
   Genes: PP_0339 or PP_0554 or PP_0555 or PP_1157 or PP_1394 or PP_3365 or PP_4679 or PP_4680 or PP_0338 or PP_0553 or PP_4187 or PP_4404 or PP_5366 or MetaCyc_GIXO_349_MONOMER or MetaCyc_GIXO_573_MONOMER
   KEGG R00014

17. pyruvate:ferredoxin 2-oxidoreductase (CoA-acetylating) (MNXR56605_i), EC 1.2.7.-, 1.2.7.1
   H(+) + CO(2) + reduced ferredoxin + acetyl-CoA(4-) <=> CoA + oxidized ferredoxin + pyruvate  (intracellular)
   Genes: PP_0338 or PP_0339 or PP_0553 or PP_0554 or PP_0555 or PP_4187 or PP_4404 or PP_5366
   KEGG R01196

18. ATP:pyruvate 2-O-phosphotransferase (MNXR4545_i), EC 2.7.1.40
   pyruvate + ATP <=> H(+) + ADP + phosphoenolpyruvate  (intracellular)
   Genes: PP_1362 or PP_4301 or PP_0849 or PP_2082 or MetaCyc_GIXO_1402_MONOMER or MetaCyc_GIXO_4381_MONOMER
   KEGG R00200

19. ATP:oxaloacetate carboxy-lyase (transphosphorylating;phosphoenolpyruvate-forming) (MNXR4383_i), EC 4.1.1.49
   CO(2) + ADP + phosphoenolpyruvate <=> ATP + oxaloacetate  (intracellular)
   Genes: PP_1505
   KEGG R00341

20. GTP:oxaloacetate carboxy-lyase (adding GTP;phosphoenolpyruvate-forming) (MNXR55831_i), EC 4.1.1.32
   H(+) + oxaloacetate + GTP <=> CO(2) + GDP(2-) + phosphoenolpyruvate  (intracellular)
   Genes: PP_1505
   KEGG R00431

21. ITP:oxaloacetate carboxy-lyase (adding ITP; phosphoenolpyruvate-forming) (MNXR57656_i), EC 4.1.1.32, 4.1.1.49
   H(+) + CO(2) + phosphoenolpyruvate + IDP <=> ITP(3-) + oxaloacetate  (intracellular)
   Genes: PP_1505
   KEGG R00726

22. (S)-Lactate:NAD+ oxidoreductase (MNXR3215_i), EC 1.1.1.27
   H(+) + NADH(2-) + pyruvate <=> (S)-lactate + NAD(+)  (intracellular)
   Genes: PP_4736 or MetaCyc_GIXO_3667_MONOMER
   KEGG R00703

23. ethanol:NAD+ oxidoreductase (MNXR648_i), EC 1.1.1.1, 1.1.1.6, 1.1.1.71, 1.1.1.78
   H(+) + NADH(2-) + acetaldehyde <=> ethanol + NAD(+)  (intracellular)
   Genes: PP_1616 or PP_2803 or PP_3839 or PP_2674 or PP_2679
   KEGG R00754

24. ethanol:cytochrome c oxidoreductase (MNXR59803_i), EC 1.1.2.8
   2 H(+) + 2 ferrocytochrome c + acetaldehyde <=> 2 ferricytochrome c + ethanol  (intracellular)
   Genes: PP_2674 or PP_2679 or PP_1616 or PP_2803 or PP_3839
   KEGG R05198

25. Ethanol:NADP+ oxidoreductase (MNXR649_i), EC 1.1.1.1, 1.1.1.184, 1.1.1.191, 1.1.1.2, 1.1.1.21, 1.1.1.215, 1.1.1.263, 1.1.1.265, 1.1.1.283, 1.1.1.71, 1.1.1.72, 1.1.1.79, 1.1.1.91
   H(+) + NADPH + acetaldehyde <=> ethanol + NADP(+)  (intracellular)
   Genes: PP_1616 or PP_2674 or PP_2679 or PP_2803 or PP_3839
   KEGG R00746

26. ethanol:cytochrome c oxidoreductase (MNXR61040_i), EC 1.1.2.7
   2 H(+) + 2 a reduced cytochrome cL + acetaldehyde <=> ethanol + 2 Cytochrome cL  (intracellular)
   Genes: PP_1616 or PP_2674 or PP_2679 or PP_2803 or PP_3839
   KEGG R09127

27. enzyme N6-(dihydrolipoyl)lysine:NAD+ oxidoreductase (MNXR60456_i), EC 1.8.1.4
   H(+) + NADH(2-) + Enzyme N6-(lipoyl)lysine <=> dihydrolipoylprotein + NAD(+)  (intracellular)
   Genes: PP_4187 or PP_4404 or PP_5366 or PP_4188 or PP_4189 or PP_4401 or PP_4402 or PP_4403 or PP_0338 or PP_0339 or PP_0553 or PP_0554 or PP_0555
   KEGG R07618

28. D-Fructose-1,6-bisphosphate 1-phosphohydrolase (MNXR39683_i), EC 3.1.3.11
   H2O + D-fructofuranose 1,6-bisphosphate(4-) <=> beta-D-fructofuranose 6-phosphate(2-) + phosphate  (intracellular)
   Genes: PP_5040 or MetaCyc_GIXO_5136_MONOMER
   KEGG R00762, R04780

29. alpha-D-Glucose 6-phosphate ketol-isomerase (MNXR35757_i), EC 5.3.1.9
   beta-D-fructofuranose 6-phosphate(2-) <=> alpha-D-glucose 6-phosphate(2-)  (intracellular)
   Genes: PP_1808 or PP_4701 or MetaCyc_GIXO_1853_MONOMER or MetaCyc_GIXO_4793_MONOMER
   KEGG R02740

30. alpha-D-Glucose 1-phosphate 1,6-phosphomutase (MNXR34277_i), EC 5.4.2.10, 5.4.2.2, 5.4.2.5, 5.4.2.6, 5.4.2.8
   alpha-D-glucose 6-phosphate(2-) <=> alpha-D-glucose 1-phosphate(2-)  (intracellular)
   Genes: PP_1777 or PP_3578 or PP_5288 or MetaCyc_GIXO_3654_MONOMER
   KEGG R00959

31. alpha-D-Glucose 6-phosphate ketol-isomerase (MNXR6501_i), EC 5.1.3.15, 5.3.1.9
   alpha-D-glucose 6-phosphate(2-) <=> beta-D-glucose 6-phosphate(2-)  (intracellular)
   Genes: PP_1808 or PP_4701 or PP_5332
   KEGG R02739

32. D-glucose-6-phosphate aldose-ketose-isomerase (MNXR31472_i), EC 5.3.1.9
   beta-D-fructofuranose 6-phosphate(2-) <=> beta-D-glucose 6-phosphate(2-)  (intracellular)
   Genes: PP_1808 or PP_4701 or MetaCyc_GIXO_1853_MONOMER or MetaCyc_GIXO_4793_MONOMER
   KEGG R00771, R03321

33. ATP:beta-D-glucose 6-phosphotransferase (MNXR5673_i), EC 2.7.1.1, 2.7.1.2
   H(+) + beta-D-glucose 6-phosphate(2-) + ADP <=> beta-D-glucose + ATP  (intracellular)
   Genes: PP_1011 or MetaCyc_GIXO_1043_MONOMER
   KEGG R01600

34. Polyphosphate:D-glucose 6-phosphotransferase (MNXR14975_i), EC 2.7.1.63
   beta-D-glucose + an oligophosphate <=> an oligophosphate + beta-D-glucose 6-phosphate(2-)  (intracellular)
   Genes: PP_1011
   KEGG R02187

35. Polyphosphate:D-glucose 6-phosphotransferase (MNXR14977_i), EC 2.7.1.63
   an oligophosphate + alpha-D-glucose <=> an oligophosphate + alpha-D-glucose 6-phosphate(2-)  (intracellular)
   Genes: PP_1011
   KEGG R02189

36. ATP:alpha-D-glucose 6-phosphotransferase (MNXR14890_i), EC 2.7.1.1, 2.7.1.2
   H(+) + alpha-D-glucose 6-phosphate(2-) + ADP <=> ATP + alpha-D-glucose  (intracellular)
   Genes: PP_1011
   KEGG R01786

37. alpha-D-Glucose 6-phosphate phosphohydrolase (MNXR14892_i), EC 3.1.3.9
   H2O + alpha-D-glucose 6-phosphate(2-) <=> phosphate + alpha-D-glucose  (intracellular)
   Genes: PP_1011
   KEGG R01788

38. ADP:D-glucose 6-phosphotransferase (MNXR18584_i), EC 2.7.1.147
   H(+) + AMP + alpha-D-glucose 6-phosphate(2-) <=> ADP + alpha-D-glucose  (intracellular)
   Genes: PP_1011
   KEGG R09085

39. D-glucose 1-epimerase (MNXR6549_i), EC 5.1.3.3
   beta-D-glucose <=> alpha-D-glucose  (intracellular)
   Genes: MetaCyc_GIXO_1052_MONOMER or MetaCyc_GIXO_1200_MONOMER or MetaCyc_GIXO_5428_MONOMER
   KEGG R01602

40. ADP:D-glucose 6-phosphotransferase (MNXR18585_i), EC 2.7.1.147
   H(+) + AMP + beta-D-glucose 6-phosphate(2-) <=> beta-D-glucose + ADP  (intracellular)
   Genes: PP_1011
   KEGG R09086

41. ATP:D-fructose-6-phosphate 1-phosphotransferase (MNXR39694_i), EC 2.7.1.11
   H(+) + D-fructofuranose 1,6-bisphosphate(4-) + ADP <=> ATP + beta-D-fructofuranose 6-phosphate(2-)  (intracellular)
   Genes: PP_5040 or MetaCyc_GIXO_825_MONOMER
   KEGG R00756, R04779

42. ADP:D-fructose-6-phosphate 1-phosphotransferase (MNXR39702_i), EC 2.7.1.146
   H(+) + AMP + D-fructofuranose 1,6-bisphosphate(4-) <=> ADP + beta-D-fructofuranose 6-phosphate(2-)  (intracellular)
   Genes: PP_5040
   KEGG R05805, R09084

Genes: PP_4960, MetaCyc_GIXO_1836_MONOMER, MetaCyc_GIXO_2947_MONOMER, MetaCyc_GIXO_3300_MONOMER, MetaCyc_GIXO_5056_MONOMER, PP_0545, PP_2680, PP_2694, PP_5258, MetaCyc_GIXO_563_MONOMER, MetaCyc_GIXO_2563_MONOMER, MetaCyc_GIXO_2661_MONOMER, MetaCyc_GIXO_2665_MONOMER, MetaCyc_GIXO_2756_MONOMER, MetaCyc_GIXO_2770_MONOMER, MetaCyc_GIXO_3227_MONOMER, MetaCyc_GIXO_3346_MONOMER, MetaCyc_GIXO_3539_MONOMER, MetaCyc_GIXO_3722_MONOMER, MetaCyc_GIXO_4026_MONOMER, MetaCyc_GIXO_5354_MONOMER, MetaCyc_GIXO_5374_MONOMER, MetaCyc_GIXO_5468_MONOMER, PP_1616, PP_2803, PP_3839, PP_2674, PP_2679, PP_0339, PP_0554, PP_0555, PP_1157, PP_1394, PP_3365, PP_4679, PP_4680, PP_0338, PP_0553, PP_4187, PP_4404, PP_5366, MetaCyc_GIXO_349_MONOMER, MetaCyc_GIXO_573_MONOMER, PP_1362, PP_4301, PP_0849, PP_2082, MetaCyc_GIXO_1402_MONOMER, MetaCyc_GIXO_4381_MONOMER, PP_1612, MetaCyc_GIXO_1653_MONOMER, PP_5056, MetaCyc_GIXO_2311_MONOMER, MetaCyc_GIXO_4001_MONOMER, MetaCyc_GIXO_4530_MONOMER, MetaCyc_GIXO_5152_MONOMER, PP_1009, PP_2149, MetaCyc_GIXO_3519_MONOMER, MetaCyc_GIXO_2212_MONOMER, PP_4715, MetaCyc_GIXO_4809_MONOMER, PP_5040, MetaCyc_GIXO_5136_MONOMER, PP_1808, PP_4701, MetaCyc_GIXO_1853_MONOMER, MetaCyc_GIXO_4793_MONOMER, PP_1777, PP_3578, PP_5288, MetaCyc_GIXO_3654_MONOMER, PP_1011, MetaCyc_GIXO_1043_MONOMER, PP_5332, PP_4188, PP_4189, PP_4401, PP_4402, PP_4403, PP_4963, MetaCyc_GIXO_5059_MONOMER, PP_0665, PP_3443, MetaCyc_GIXO_694_MONOMER, PP_2213, PP_4487, PP_4702, MetaCyc_GIXO_2423_MONOMER, MetaCyc_GIXO_4794_MONOMER, MetaCyc_GIXO_3147_MONOMER, MetaCyc_GIXO_4574_MONOMER, PP_4736, MetaCyc_GIXO_3667_MONOMER, PP_1505, MetaCyc_GIXO_825_MONOMER, MetaCyc_GIXO_1052_MONOMER, MetaCyc_GIXO_1200_MONOMER, MetaCyc_GIXO_5428_MONOMER